One subsystem of KBase model GCF_000196095.1, a genome-scale metabolic model of Vibrio parahaemolyticus RIMD 2210633: 3 reactions and 4 genes.
The model file names no subsystems; reactions are grouped by the subsystem or pathway that their identifiers have in BiGG, VMH, KEGG or MetaCyc, so a group may be only a fragment of its pathway.

1. Protocatechuate:oxygen 3,4-oxidoreductase (decyclizing), EC 1.13.11.3
   O2 + Protocatechuate -> 2 H+ + 3-Carboxy-cis,cis-muconate  (cytosol)
   Genes: VP_RS18275 [VPA0640]

2. 4-Carboxymuconolactone carboxy-lyase, EC 4.1.1.44
   H+ + 4-Carboxymuconolactone -> CO2 + 3-oxoadipate-enol-lactone  (cytosol)
   Genes: VP_RS20635 [VPA1141] and VP_RS23340 [VPA1712]

3. 4-Carboxymethylbut-3-en-4-olide enol-lactonohydrolase, EC 3.1.1.24
   H2O + 3-oxoadipate-enol-lactone -> H+ + 3-Oxoadipate  (cytosol)
   Genes: VP_RS01955 [VP0409]

Subsystem: Benzoate degradation